Glutathione metabolism in Solobacterium moorei F0204
Subsystem of AGORA 1.03 Solobacterium moorei F0204, a genome-scale metabolic model of Solobacterium moorei F0204. It holds 3 reactions and 4 genes.

- L-cysteinylglycine + Water => L-cysteine + Glycine in the cytosol. Alanyl Aminopeptidase (Cys-Gly) (EC 3.4.11.1, 3.4.11.2, 3.4.11.23), encoded by ((g.3055.peg.359)) or ((g.3055.peg.1458)).
- L-cysteinylglycine + L-glutamate(1-) => Reduced glutathione + Water in the cytosol. Gamma-glutamyltransferase, encoded by unknown gene.
- 2 Reduced glutathione + Hydrogen peroxide => Oxidized glutathione + 2 Water in the cytosol. Glutathione Peroxidase, encoded by ((g.3055.peg.456 or g.3055.peg.1551)) or ((g.3055.peg.1551 or g.3055.peg.456)).

Genes: g.3055.peg.359, g.3055.peg.1458, g.3055.peg.456, g.3055.peg.1551